2-oxoglutarate decarboxylation to succinyl-CoA in an organism or community that the file does not name
Subsystem of GCA_000742135.1 (dienerlab/2026_strain_course), a genome-scale metabolic model of an organism or community that the file does not name. It holds 13 reactions and 11 genes.

1. pyruvate:NAD+ 2-oxidoreductase (CoA-acetylating), EC 1.2.1.104
   Pyruvate + NAD + CoA -> CO2 + NADH + Acetyl-CoA  (cytosol)
   Genes: KN046818_1_575 and KN046818_1_721 and KN046818_1_722

2. glycine synthase, EC 1.4.4.2
   NAD + Glycine + Tetrahydrofolate -> CO2 + NH3 + NADH + 5-10-Methylenetetrahydrofolate  (cytosol)
   Genes: KN046818_1_3212 or KN046818_1_3222

3. Dihydrolipoamide:NAD+ oxidoreductase, EC 1.8.1.4
   NAD + Dihydrolipoamide <-> H+ + NADH + Lipoamide  (cytosol)
   Genes: KN046818_1_4360 or KN046818_1_4743 or KN046818_1_577 or KN046818_1_719

4. 2-oxoglutarate:[dihydrolipoyllysine-residue succinyltransferase]-lipoyllysine 2-oxidoreductase (decarboxylating, acceptor-succinylating), EC 1.2.4.2
   H+ + 2-Oxoglutarate + Lipoamide -> CO2 + S-Succinyldihydrolipoamide  (cytosol)
   Genes: KN046818_1_1217

5. succinyl-CoA:enzyme N6-(dihydrolipoyl)lysine S-succinyltransferase, EC 2.3.1.61
   Succinyl-CoA + Dihydrolipoamide <-> CoA + S-Succinyldihydrolipoamide  (cytosol)
   Genes: KN046818_1_1218

6. 3-Carboxy-1-hydroxypropyl-ThPP:lipoamde, EC 1.2.4.2
   3-Carboxy-1-hydroxypropyl-ThPP + Lipoamide <-> TPP + S-Succinyldihydrolipoamide  (cytosol)
   Genes: KN046818_1_1217

7. 2-Oxoglutarate:Thiamin diphosphate 2-oxidoreductase(decarboxylating, EC 1.2.4.2
   H+ + TPP + 2-Oxoglutarate -> CO2 + 3-Carboxy-1-hydroxypropyl-ThPP  (cytosol)
   Genes: KN046818_1_1217

8. 2-Oxoadipate:lipoamde 2-oxidoreductase(decarboxylating and, EC 1.2.4.2
   H+ + Lipoamide + 2-Oxoadipate -> CO2 + S-Glutaryldihydrolipoamide  (cytosol)
   Genes: KN046818_1_1217

9. Glutaryl-CoA:dihydrolipoamide S-succinyltransferase, EC 2.3.1.61
   Dihydrolipoamide + Glutaryl-CoA <-> H+ + CoA + S-Glutaryldihydrolipoamide  (cytosol)
   Genes: KN046818_1_1218

10. 2-oxoadipate dehydrogenase complex, EC 1.2.4.2
   H+ + NAD + CoA + 2-Oxoadipate -> CO2 + NADH + Glutaryl-CoA  (cytosol)
   Genes: KN046818_1_1217 or KN046818_1_1218 or KN046818_1_4360 or KN046818_1_4743 or KN046818_1_577 or KN046818_1_719

11. dihydrolipoylprotein:NAD+ oxidoreductase, EC 1.8.1.4
   NAD + Dihydrolipolprotein <-> H+ + NADH + Lipoylprotein  (cytosol)
   Genes: KN046818_1_4360 or KN046818_1_4743 or KN046818_1_577 or KN046818_1_719

12. 2-Oxoglutarate dehydrogenase complex, EC 1.2.4.2
   NAD + 2-Oxoglutarate + CoA -> CO2 + NADH + Succinyl-CoA  (cytosol)
   Genes: KN046818_1_1217 or KN046818_1_1218 or KN046818_1_4360 or KN046818_1_4743 or KN046818_1_577 or KN046818_1_719

13. enzyme N6-(dihydrolipoyl)lysine:NAD+ oxidoreductase, EC 1.8.1.4
   NAD + Dihydrolipoamide-E <-> H+ + NADH + Enzyme N6-(lipoyl)lysine  (cytosol)
   Genes: KN046818_1_4360 or KN046818_1_4743 or KN046818_1_577 or KN046818_1_719

Genes: KN046818_1_575, KN046818_1_721, KN046818_1_722, KN046818_1_1217, KN046818_1_3212, KN046818_1_3222, KN046818_1_4360, KN046818_1_4743, KN046818_1_577, KN046818_1_719, KN046818_1_1218